698951.3 (emmamglass/bacterialvaginosis_interactions): Fructose and mannose metabolism
Organism: Gardnerella vaginalis 75712
7 reactions and 7 genes.
The model file names no subsystems; reactions are grouped by the subsystem or pathway that their identifiers have in BiGG, VMH, KEGG or MetaCyc, so a group may be only a fragment of its pathway.
The model names genes by KEGG entries, such as ful:C4N20_04100. These are probably homologs, not this organism's own genes.

reaction | equation | compartment | EC | gene rule | PMID
Mannose-1-Phosphate Guanylyltransferase | D-Mannose1-phosphate + GTP => GDP-mannose + PPi | cytosol | 2.7.7.13 | ful:C4N20_04100 | -
L-fucose:NAD+ 1-oxidoreductase | L-Fucose + NAD <=> L-Fucono-1,5-lactone + NADH + H+ | cytosol | 1.1.1.122 | gvg:HMPREF0421_20694 | -
ATP:D-fructose 6-phosphotransferase | ATP + D-Fructose <=> ADP + H+ + 6-O-phosphonato-beta-D-fructofuranose | cytosol | 2.7.1.1, 2.7.1.4 | gvh:HMPREF9231_0350 | -
L-Fuculose-1-Phosphate Lactaldehyde-Lyase | L-Fuculose1-phosphate <=> L-Lactaldehyde + Glycerone-phosphate | cytosol | 4.1.2.17 | rpne:NCTC8284_00979 | -
D-Fructose 1-phosphate D-glyceraldehyde-3-phosphate-lyase | D-fructose-1-phosphate <=> D-Glyceraldehyde + Glycerone-phosphate | cytosol | 4.1.2.13 | gvg:HMPREF0421_20056 | -
D-Mannose 6-phosphate 1,6-phosphomutase | D-Mannose1-phosphate <=> D-mannose-6-phosphate | cytosol | 5.4.2.8 | hea:HL652_03140 | -
L-Fuconate hydro-lyase | L-Fuconate => 2-Dehydro-3-deoxy-L-fuconate + H2O | cytosol | 4.2.1.68 | gvg:HMPREF0421_20695 | -

Genes: ful:C4N20_04100, gvg:HMPREF0421_20694, gvh:HMPREF9231_0350, rpne:NCTC8284_00979, hea:HL652_03140, gvg:HMPREF0421_20695, gvg:HMPREF0421_20056